iBB1018 (extrevaro/e-merlin): Starch and sucrose metabolism
Organism: Bacillus subtilis subsp. subtilis str. 168
4 reactions and 4 genes.
The model file names no subsystems; reactions are grouped by the subsystem or pathway that their identifiers have in BiGG, VMH, KEGG or MetaCyc, so a group may be only a fragment of its pathway.

1. Maltose-6'-phosphate 6-phosphoglucohydrolase (MAL6PG), EC 3.2.1.122
   H2O + maltose-6-phosphate => D-glucose-6-phosphate + D-Glucose  (cytosol)
   Genes: malA

2. alpha-D-Glucoside glucohydrolase (MALT), EC 3.2.1.20
   H2O + Maltose => 2 D-Glucose  (cytosol)
   Genes: yugT

3. Maltoseorthophosphate 1-beta-D-glucosyltransferase (MPL), EC 2.4.1.8
   Maltose + Phosphate => beta-D-Glucose_1-phosphate + D-Glucose  (cytosol)
   Genes: mdxK

4. UDPglucose pyrophosphohydrolase (UDPGP), EC 3.6.1.45, 3.6.1.8, 3.6.1.9
   H2O + UDP-glucose => Glucose-1-phosphate + 2 H + UMP  (cytosol)
   Genes: yunD

Genes: malA, yugT, mdxK, yunD